tRNA charging pathway in an organism or community that the file does not name
Subsystem of Oxford Tomato Core Model (nadinetoepfer/mmon-gcm), a genome-scale metabolic model of an organism or community that the file does not name. It holds 20 reactions.

reaction | equation | compartment | EC | gene rule | PMID
LEUCINE--TRNA-LIGASE-RXN:Leucine--tRNA ligase | 0.35 aATP + LEU_tRNAs + L-Leucine + 0.65 ATP + H+ -> Charged LEU tRNAs + AMP + 0.65 PPi + 0.35 aPPI | cytoplasm | 6.1.1.4 | - | -
ASPARTATE--TRNA-LIGASE-RXN:Aspartate--tRNA ligase | 0.65 ATP + H+ + 0.35 aATP + L-ASPARTATE + ASP_tRNAs -> 0.65 PPi + 0.35 aPPI + AMP + Charged ASP tRNAs | cytoplasm | 6.1.1.12 | - | -
GLUTAMINE--TRNA-LIGASE-RXN:Glutamine--tRNA ligase | H+ + L-Glutamine + 0.65 ATP + 0.35 aATP + GLN_tRNAs -> 0.35 aPPI + 0.65 PPi + AMP + Charged GLN tRNAs | cytoplasm | 6.1.1.18 | - | -
GLURS-RXN:Glutamate--tRNA ligase | 0.65 ATP + 0.35 aATP + H+ + L-Glutamate + GLT_tRNAs -> AMP + 0.65 PPi + 0.35 aPPI + Charged GLT tRNAs | cytoplasm | 6.1.1.17 | - | -
TRYTOPHAN--TRNA-LIGASE-RXN:Tryptophan--tRNA ligase | L-Tryptophan + 0.65 ATP + Charged TRP tRNAs + 0.35 aATP -> 0.65 PPi + AMP + Charged TRP tRNAs + 0.35 aPPI + H+ | cytoplasm | 6.1.1.4 | - | -
SERINE--TRNA-LIGASE-RXN:Serine--tRNA ligase | SER_tRNAs + L-Serine + H+ + 0.65 ATP + 0.35 aATP -> AMP + 0.65 PPi + 0.35 aPPI + Charged SER tRNAs | cytoplasm | 6.1.1.11 | - | -
HISTIDINE--TRNA-LIGASE-RXN:Histidine--tRNA ligase | H+ + HIS_tRNAs + 0.35 aATP + L-Histidine + 0.65 ATP -> 0.35 aPPI + Charged HIS tRNAs + 0.65 PPi + AMP | cytoplasm | 6.1.1.21 | - | -
THREONINE--TRNA-LIGASE-RXN:Threonine--tRNA ligase | H+ + 0.65 ATP + THR_tRNAs + 0.35 aATP + L-Threonine -> 0.35 aPPI + 0.65 PPi + AMP + Charged THR tRNAs | cytoplasm | 6.1.1.3 | - | -
CYSTEINE--TRNA-LIGASE-RXN:Cysteine--tRNA ligase | 0.35 aATP + L-Cysteine + 0.65 ATP + Charged CYS tRNAs -> 0.65 PPi + Charged CYS tRNAs + AMP + 0.35 aPPI + H+ | cytoplasm | 6.1.1.4 | - | -
LYSINE--TRNA-LIGASE-RXN:Lysine--tRNA ligase | H+ + L-Lysine + 0.65 ATP + 0.35 aATP + LYS_tRNAs -> 0.65 PPi + AMP + 0.35 aPPI + Charged LYS tRNAs | cytoplasm | 6.1.1.6 | - | -
ISOLEUCINE--TRNA-LIGASE-RXN:Isoleucine--tRNA ligase | 0.65 ATP + H+ + L-Isoleucine + ILE_tRNAs + 0.35 aATP -> AMP + Charged ILE tRNAs + 0.65 PPi + 0.35 aPPI | cytoplasm | 6.1.1.5 | - | -
GLYCINE--TRNA-LIGASE-RXN:Glycine--tRNA ligase | GLY_tRNAs + H+ + 0.65 ATP + 0.35 aATP + Glycine -> AMP + 0.35 aPPI + 0.65 PPi + Charged GLY tRNAs | cytoplasm | 6.1.1.14 | - | -
ALANINE--TRNA-LIGASE-RXN:Alanine--tRNA ligase | 0.65 ATP + L-ALPHA-ALANINE + 0.35 aATP + H+ + ALA_tRNAs -> 0.35 aPPI + Charged ALA tRNAs + AMP + 0.65 PPi | cytoplasm | 6.1.1.7 | - | -
PHENYLALANINE--TRNA-LIGASE-RXN:Phenylalanine--tRNA ligase | H+ + 0.35 aATP + PHE_tRNAs + 0.65 ATP + L-Phenylalanine -> AMP + 0.35 aPPI + Charged PHE tRNAs + 0.65 PPi | cytoplasm | 6.1.1.20 | - | -
TYROSINE--TRNA-LIGASE-RXN:Tyrosine--tRNA ligase | H+ + L-Tyrosine + 0.65 ATP + TYR_tRNAs + 0.35 aATP -> 0.65 PPi + 0.35 aPPI + Charged TYR tRNAs + AMP | cytoplasm | 6.1.1.1 | - | -
VALINE--TRNA-LIGASE-RXN:Valine--tRNA ligase | 0.65 ATP + L-Valine + 0.35 aATP + VAL_tRNAs + H+ -> 0.35 aPPI + AMP + 0.65 PPi + Charged VAL tRNAs | cytoplasm | 6.1.1.9 | - | -
METHIONINE--TRNA-LIGASE-RXN:Methionine--tRNA ligase | 0.65 ATP + MET_tRNAs + 0.35 aATP + L-Methionine + H+ -> 0.35 aPPI + AMP + Charged MET tRNAs + 0.65 PPi | cytoplasm | 6.1.1.10 | - | -
PROLINE--TRNA-LIGASE-RXN:Proline--tRNA ligase | Charged PRO tRNAs + L-Proline + 0.35 aATP + 0.65 ATP -> 0.35 aPPI + H+ + AMP + 0.65 PPi + Charged PRO tRNAs | cytoplasm | 6.1.1.4 | - | -
ASPARAGINE--TRNA-LIGASE-RXN:Asparagine--tRNA ligase | 0.35 aATP + ASN_tRNAs + 0.65 ATP + H+ + L-Asparagine -> 0.35 aPPI + AMP + Charged ASN tRNAs + 0.65 PPi | cytoplasm | 6.1.1.22 | - | -
ARGININE--TRNA-LIGASE-RXN:Arginine--tRNA ligase | H+ + ARG_tRNAs + L-Arginine + 0.35 aATP + 0.65 ATP -> AMP + 0.35 aPPI + 0.65 PPi + Charged ARG tRNAs | cytoplasm | 6.1.1.19 | - | -